One subsystem of filtered-Reactions.tbl (DriesClose/Validation-PaRMMoSaHN), a genome-scale metabolic model of an organism or community that the file does not name: 8 reactions and 1 gene.

- 2-Oxoglutarate + D-Alanine <-> Pyruvate + D-Glutamate in the cytosol. D-Alanine:2-oxoglutarate aminotransferase (EC 2.6.1.21, 2.6.1.10), encoded by EGBHEG_05035. KEGG R01148; MetaNetX MNXR95696.
- 2-Oxoglutarate + D-Phenylalanine <-> D-Glutamate + Phenylpyruvate in the cytosol. D-Phenylalanine:2-oxoglutarate aminotransferase (EC 2.6.1.21, 2.6.1.10), encoded by EGBHEG_05035. MetaNetX MNXR107066.
- D-Aspartate + 4-Hydroxy-2-oxoglutarate <-> Oxaloacetate + 4-Hydroxy-L-glutamate in the cytosol. D-Aspartate:2-oxoglutarate aminotransferase (EC 2.6.1.21, 2.6.1.10), encoded by EGBHEG_05035.
- D-Ornithine + 2-Oxo acid <-> H+ + 2-Oxo-5-aminovalerate + D-Amino acid in the cytosol. D-Ornithine:2-oxoglutarate aminotransferase (EC 2.6.1.21, 2.6.1.10), encoded by EGBHEG_05035. KEGG R02459; MetaNetX MNXR107521.
- 2-Oxo acid + D-Arginine <-> H+ + 2-Oxo-5-guanidinopentanoate + D-Amino acid in the cytosol. D-Arginine:2-oxoglutarate aminotransferase (EC 2.6.1.21, 2.6.1.10), encoded by EGBHEG_05035. KEGG R02924; MetaNetX MNXR107829.
- 2-Oxo acid + D-Lysine <-> H+ + D-Amino acid + 2-Oxo-6-aminocaproate in the cytosol. D-Lysine:2-oxocarboxylate aminotransferase (EC 2.6.1.21, 2.6.1.10), encoded by EGBHEG_05035. KEGG R02851; MetaNetX MNXR107776.
- 2-Oxoglutarate + D-Lysine <-> L-Glutamate + 2-Oxo-6-aminocaproate in the cytosol. D-Lysine:2-oxoglutarate aminotransferase (EC 2.6.1.21, 2.6.1.10), encoded by EGBHEG_05035.
- D-Alanine + Crosslinked peptideglycan <-> Murein in the cytosol. D-Alanine:2-oxoglutarate aminotransferase (EC 2.6.1.21, 2.6.1.10), encoded by EGBHEG_05035.

Subsystem: PWY-8448